One subsystem of SRR9219898.asm1 (Gibbons-Lab/2021_microbiome_course_data), a genome-scale metabolic model of an organism or community that the file does not name: 5 reactions and 9 genes.
The model file names no subsystems; reactions are grouped by the subsystem or pathway that their identifiers have in BiGG, VMH, KEGG or MetaCyc, so a group may be only a fragment of its pathway.

1. Aldehyde dehydrogenase  formaldehyde  NAD, EC 1.2.1.46
   Formaldehyde + H2O + NAD+ → Formate + 2 H+ + NADH  (cytosol)
   Genes: k141_143_28 or k141_211_13 or k141_235_133
   Rhea 16425, 16426; KEGG R00604; MetaNetX MNXR95732

2. CYTBD2
   2 H+ [cytosol] + Menaquinol 8 [cytosol] + 0.5 O2 [cytosol] → H2O [cytosol] + 2 H+ [extracellular space] + Menaquinone 8 [cytosol]
   Genes: k141_129_30 and k141_23_69 and k141_50_49
   MetaNetX MNXR97032

3. Formyl coa hydrolase, EC 3.1.2.10
   Formyl-CoA(4-) + H2O → CoA + Formate + H+  (cytosol)
   Genes: k141_44_79
   Rhea 19741, 19742; KEGG R00521; MetaNetX MNXR99473

4. CMCBTFL
   Carboxymycobactin T (R=8 carbon, final carbon is carboxyl group) [cytosol] + Iron (Fe3+) [extracellular space] → Iron(III) chelated carboxymycobactin T (R=8 carbon, final carbon is carboxyl group) [cytosol]
   Genes: k141_13_23 and k141_13_24
   MetaNetX MNXR96798

5. CMCBTFU
   Iron(III) chelated carboxymycobactin T (R=8 carbon, final carbon is carboxyl group) → Carboxymycobactin T (R=8 carbon, final carbon is carboxyl group) + Iron (Fe3+) + H+  (cytosol)
   Genes: k141_13_23 and k141_13_24
   MetaNetX MNXR96799

Subsystem: Redox Metabolism